A KEGG organism pathway
Organism: Streptococcus thermophilus MN-ZLW-002 (Prokaryotes > Bacteria > Bacilli > Streptococcus)
Derived from the reference map by orthology, which does not show that the pathway is active here.

Reaction sequence 1
1) Acetyl-[acyl-carrier protein] + Malonyl-[acyl-carrier protein] => Acetoacetyl-[acp]. Acetyl-[acyl-carrier protein] + Malonyl-[acyl-carrier protein] <=> Acetoacetyl-[acp] + CO2 + Acyl-carrier protein (R04355, EC 2.3.1.179). Catalysed by 3-oxoacyl-[acyl-carrier-protein] synthase II: Y1U_C0372.
2) Acetoacetyl-[acp] => (3R)-3-Hydroxybutanoyl-[acyl-carrier protein]. (3R)-3-Hydroxybutanoyl-[acyl-carrier protein] + NADP+ <=> Acetoacetyl-[acp] + NADPH + H+ (R04533, EC 1.1.1.100). Catalysed by 3-oxoacyl-[acyl-carrier protein] reductase: Y1U_C0371.
3) (3R)-3-Hydroxybutanoyl-[acyl-carrier protein] => But-2-enoyl-[acyl-carrier protein]. (3R)-3-Hydroxybutanoyl-[acyl-carrier protein] <=> But-2-enoyl-[acyl-carrier protein] + H2O (R04428, EC 4.2.1.59). Catalysed by 3-hydroxyacyl-[acyl-carrier-protein] dehydratase: Y1U_C0374.
4) But-2-enoyl-[acyl-carrier protein] => Butyryl-[acp]. Butyryl-[acp] + NAD+ <=> But-2-enoyl-[acyl-carrier protein] + NADH + H+ (R04429, EC 1.3.1.9). Catalysed by enoyl-[acyl-carrier protein] reductase II: Y1U_C0369.
5) Butyryl-[acp] + Malonyl-[acyl-carrier protein] => 3-Oxohexanoyl-[acp]. Butyryl-[acp] + Malonyl-[acyl-carrier protein] <=> 3-Oxohexanoyl-[acp] + CO2 + Acyl-carrier protein (R04952, EC 2.3.1.179). Catalysed by 3-oxoacyl-[acyl-carrier-protein] synthase II: Y1U_C0372.
6) 3-Oxohexanoyl-[acp] => (3R)-3-Hydroxyhexanoyl-[acyl-carrier protein]. (3R)-3-Hydroxyhexanoyl-[acyl-carrier protein] + NADP+ <=> 3-Oxohexanoyl-[acp] + NADPH + H+ (R04953, EC 1.1.1.100). Catalysed by 3-oxoacyl-[acyl-carrier protein] reductase: Y1U_C0371.
7) (3R)-3-Hydroxyhexanoyl-[acyl-carrier protein] => trans-Hex-2-enoyl-[acp]. (3R)-3-Hydroxyhexanoyl-[acyl-carrier protein] <=> trans-Hex-2-enoyl-[acp] + H2O (R04954, EC 4.2.1.59). Catalysed by 3-hydroxyacyl-[acyl-carrier-protein] dehydratase: Y1U_C0374.
8) trans-Hex-2-enoyl-[acp] => Hexanoyl-[acp]. Hexanoyl-[acp] + NAD+ <=> trans-Hex-2-enoyl-[acp] + NADH + H+ (R04955, EC 1.3.1.9). Catalysed by enoyl-[acyl-carrier protein] reductase II: Y1U_C0369.
9) Hexanoyl-[acp] + Malonyl-[acyl-carrier protein] => 3-Oxooctanoyl-[acp]. Hexanoyl-[acp] + Malonyl-[acyl-carrier protein] <=> 3-Oxooctanoyl-[acp] + CO2 + Acyl-carrier protein (R04957, EC 2.3.1.179). Catalysed by 3-oxoacyl-[acyl-carrier-protein] synthase II: Y1U_C0372.
10) 3-Oxooctanoyl-[acp] => (3R)-3-Hydroxyoctanoyl-[acyl-carrier protein]. (3R)-3-Hydroxyoctanoyl-[acyl-carrier protein] + NADP+ <=> 3-Oxooctanoyl-[acp] + NADPH + H+ (R04536, EC 1.1.1.100). Catalysed by 3-oxoacyl-[acyl-carrier protein] reductase: Y1U_C0371.
11) (3R)-3-Hydroxyoctanoyl-[acyl-carrier protein] => trans-Oct-2-enoyl-[acp]. (3R)-3-Hydroxyoctanoyl-[acyl-carrier protein] <=> trans-Oct-2-enoyl-[acp] + H2O (R04537, EC 4.2.1.59). Catalysed by 3-hydroxyacyl-[acyl-carrier-protein] dehydratase: Y1U_C0374.
12) trans-Oct-2-enoyl-[acp] => Octanoyl-[acp]. Octanoyl-[acp] + NAD+ <=> trans-Oct-2-enoyl-[acp] + NADH + H+ (R04958, EC 1.3.1.9). Catalysed by enoyl-[acyl-carrier protein] reductase II: Y1U_C0369.
13) Octanoyl-[acp] + Malonyl-[acyl-carrier protein] => 3-Oxodecanoyl-[acp]. Octanoyl-[acp] + Malonyl-[acyl-carrier protein] <=> 3-Oxodecanoyl-[acp] + CO2 + Acyl-carrier protein (R04960, EC 2.3.1.179). Catalysed by 3-oxoacyl-[acyl-carrier-protein] synthase II: Y1U_C0372.
14) 3-Oxodecanoyl-[acp] => (3R)-3-Hydroxydecanoyl-[acyl-carrier protein]. (3R)-3-Hydroxydecanoyl-[acyl-carrier protein] + NADP+ <=> 3-Oxodecanoyl-[acp] + NADPH (R04534, EC 1.1.1.100). Catalysed by 3-oxoacyl-[acyl-carrier protein] reductase: Y1U_C0371.
15) (3R)-3-Hydroxydecanoyl-[acyl-carrier protein] => trans-Dec-2-enoyl-[acp]. (3R)-3-Hydroxydecanoyl-[acyl-carrier protein] <=> trans-Dec-2-enoyl-[acp] + H2O (R04535, EC 4.2.1.59). Catalysed by 3-hydroxyacyl-[acyl-carrier-protein] dehydratase: Y1U_C0374.
16) trans-Dec-2-enoyl-[acp] => Decanoyl-[acp]. Decanoyl-[acp] + NAD+ <=> trans-Dec-2-enoyl-[acp] + NADH + H+ (R04961, EC 1.3.1.9). Catalysed by enoyl-[acyl-carrier protein] reductase II: Y1U_C0369.
17) Decanoyl-[acp] + Malonyl-[acyl-carrier protein] => 3-Oxododecanoyl-[acp]. Decanoyl-[acp] + Malonyl-[acyl-carrier protein] <=> 3-Oxododecanoyl-[acp] + CO2 + Acyl-carrier protein (R04963, EC 2.3.1.179). Catalysed by 3-oxoacyl-[acyl-carrier-protein] synthase II: Y1U_C0372.
18) 3-Oxododecanoyl-[acp] => (3R)-3-Hydroxydodecanoyl-[acyl-carrier protein]. (3R)-3-Hydroxydodecanoyl-[acyl-carrier protein] + NADP+ <=> 3-Oxododecanoyl-[acp] + NADPH + H+ (R04964, EC 1.1.1.100). Catalysed by 3-oxoacyl-[acyl-carrier protein] reductase: Y1U_C0371.
19) (3R)-3-Hydroxydodecanoyl-[acyl-carrier protein] => trans-Dodec-2-enoyl-[acp]. (3R)-3-Hydroxydodecanoyl-[acyl-carrier protein] <=> trans-Dodec-2-enoyl-[acp] + H2O (R04965, EC 4.2.1.59). Catalysed by 3-hydroxyacyl-[acyl-carrier-protein] dehydratase: Y1U_C0374.
20) trans-Dodec-2-enoyl-[acp] => Dodecanoyl-[acyl-carrier protein]. Dodecanoyl-[acyl-carrier protein] + NAD+ <=> trans-Dodec-2-enoyl-[acp] + NADH + H+ (R04724, EC 1.3.1.9). Catalysed by enoyl-[acyl-carrier protein] reductase II: Y1U_C0369.
21) Dodecanoyl-[acyl-carrier protein] + Malonyl-[acyl-carrier protein] => 3-Oxotetradecanoyl-[acp]. Dodecanoyl-[acyl-carrier protein] + Malonyl-[acyl-carrier protein] <=> 3-Oxotetradecanoyl-[acp] + CO2 + Acyl-carrier protein (R04726, EC 2.3.1.179). Catalysed by 3-oxoacyl-[acyl-carrier-protein] synthase II: Y1U_C0372.
22) 3-Oxotetradecanoyl-[acp] => (3R)-3-Hydroxytetradecanoyl-[acyl-carrier protein]. (3R)-3-Hydroxytetradecanoyl-[acyl-carrier protein] + NADP+ <=> 3-Oxotetradecanoyl-[acp] + NADPH + H+ (R04566, EC 1.1.1.100). Catalysed by 3-oxoacyl-[acyl-carrier protein] reductase: Y1U_C0371.
23) (3R)-3-Hydroxytetradecanoyl-[acyl-carrier protein] => trans-Tetradec-2-enoyl-[acp]. (3R)-3-Hydroxytetradecanoyl-[acyl-carrier protein] <=> trans-Tetradec-2-enoyl-[acp] + H2O (R04568, EC 4.2.1.59). Catalysed by 3-hydroxyacyl-[acyl-carrier-protein] dehydratase: Y1U_C0374.
24) trans-Tetradec-2-enoyl-[acp] => Tetradecanoyl-[acp]. Tetradecanoyl-[acp] + NAD+ <=> trans-Tetradec-2-enoyl-[acp] + NADH + H+ (R04966, EC 1.3.1.9). Catalysed by enoyl-[acyl-carrier protein] reductase II: Y1U_C0369.
25) Tetradecanoyl-[acp] + Malonyl-[acyl-carrier protein] => 3-Oxohexadecanoyl-[acp]. Tetradecanoyl-[acp] + Malonyl-[acyl-carrier protein] <=> 3-Oxohexadecanoyl-[acp] + CO2 + Acyl-carrier protein (R04968, EC 2.3.1.179). Catalysed by 3-oxoacyl-[acyl-carrier-protein] synthase II: Y1U_C0372.
26) 3-Oxohexadecanoyl-[acp] => (3R)-3-Hydroxypalmitoyl-[acyl-carrier protein]. (3R)-3-Hydroxypalmitoyl-[acyl-carrier protein] + NADP+ <=> 3-Oxohexadecanoyl-[acp] + NADPH + H+ (R04543, EC 1.1.1.100). Catalysed by 3-oxoacyl-[acyl-carrier protein] reductase: Y1U_C0371.
27) (3R)-3-Hydroxypalmitoyl-[acyl-carrier protein] => trans-Hexadec-2-enoyl-[acp]. (3R)-3-Hydroxypalmitoyl-[acyl-carrier protein] <=> trans-Hexadec-2-enoyl-[acp] + H2O (R04544, EC 4.2.1.59). Catalysed by 3-hydroxyacyl-[acyl-carrier-protein] dehydratase: Y1U_C0374.
28) trans-Hexadec-2-enoyl-[acp] => Hexadecanoyl-[acp]. Hexadecanoyl-[acp] + NAD+ <=> trans-Hexadec-2-enoyl-[acp] + NADH + H+ (R04969, EC 1.3.1.9). Catalysed by enoyl-[acyl-carrier protein] reductase II: Y1U_C0369.

Reaction sequence 2 (genes listed for only part of it)
1) Acetyl-CoA => Malonyl-CoA. ATP + Acetyl-CoA + HCO3- <=> ADP + Orthophosphate + Malonyl-CoA (R00742, EC 6.4.1.2). Catalysed by acetyl-CoA carboxylase, biotin carboxylase subunit: Y1U_C0375; acetyl-CoA carboxylase carboxyl transferase subunit alpha: Y1U_C0377; acetyl-CoA carboxylase carboxyl transferase subunit beta: Y1U_C0376; acetyl-CoA carboxylase biotin carboxyl carrier protein: Y1U_C0373.
2) Malonyl-CoA => Malonyl-[acyl-carrier protein]. Malonyl-CoA + Acyl-carrier protein <=> CoA + Malonyl-[acyl-carrier protein] (R01626, EC 2.3.1.39). Catalysed by [acyl-carrier-protein] S-malonyltransferase: Y1U_C0370.
3) From the substrate of step 1: Acetyl-CoA => Acetyl-[acyl-carrier protein]. Reaction R01624. No gene is listed for this step.
4) Acetyl-[acyl-carrier protein] + Malonyl-[acyl-carrier protein] => Acetoacetyl-[acp]. Reaction R04355 (Y1U_C0372), as in step 1 of reaction sequence 1.
- Alternative to steps 3-4: Acetyl-CoA + Malonyl-[acyl-carrier protein] => Acetoacetyl-[acp]. Acetyl-CoA + Malonyl-[acyl-carrier protein] <=> Acetoacetyl-[acp] + CoA + CO2 (R10707, EC 2.3.1.180). Catalysed by 3-oxoacyl-[acyl-carrier-protein] synthase III: Y1U_C0367.

Further reactions
- Hexadecanoyl-[acp] => 3-Oxostearoyl-[acp]. Hexadecanoyl-[acp] + Malonyl-[acyl-carrier protein] <=> 3-Oxostearoyl-[acp] + Acyl-carrier protein + CO2 (R07762, EC 2.3.1.179). Catalysed by 3-oxoacyl-[acyl-carrier-protein] synthase II: Y1U_C0372.
- 3-Oxostearoyl-[acp] => (3R)-3-Hydroxyoctadecanoyl-[acyl-carrier protein]. 3-Oxostearoyl-[acp] + NADPH + H+ <=> (3R)-3-Hydroxyoctadecanoyl-[acyl-carrier protein] + NADP+ (R07763, EC 1.1.1.100). Catalysed by 3-oxoacyl-[acyl-carrier protein] reductase: Y1U_C0371.
- (3R)-3-Hydroxyoctadecanoyl-[acyl-carrier protein] => (2E)-Octadecenoyl-[acp]. (3R)-3-Hydroxyoctadecanoyl-[acyl-carrier protein] <=> (2E)-Octadecenoyl-[acp] + H2O (R07764, EC 2.3.1.-, 4.2.1.-). Catalysed by 3-hydroxyacyl-[acyl-carrier-protein] dehydratase: Y1U_C0374.
- (2E)-Octadecenoyl-[acp] => Octadecanoyl-[acyl-carrier protein]. (2E)-Octadecenoyl-[acp] + NADH + H+ <=> Octadecanoyl-[acyl-carrier protein] + NAD+ (R07765, EC 1.3.1.9). Catalysed by enoyl-[acyl-carrier protein] reductase II: Y1U_C0369.

Name of this pathway: Fatty acid metabolism - Streptococcus thermophilus MN-ZLW-002
KEGG pathway stw01212
Class: Pathway map

Modules complete in this genome
- Fatty acid biosynthesis, initiation (M00082)
- Fatty acid biosynthesis, elongation (M00083)
